Cell wall biosynthesis in Ruminococcaceae nov ERR1022336
Subsystem of AGORA2 Ruminococcaceae nov ERR1022336, a genome-scale metabolic model of Ruminococcaceae nov ERR1022336, version 2.01. It holds 37 reactions and 17 genes.

1. CDP-glycerol polyglycerophosphate glycerophosphotransferase (CDPGLYCGPT)
   N-Acetyl-beta-D-mannosaminyl-1,4-N-acetyl-D- glucosaminyldiphosphoundecaprenol + 45 CDPglycerol <=> 45 CMP + 45 H+ + Prenol-45n teichoic acid  (cytosol)
   MetaNetX MNXR28650

2. D-alanine-polyphosphoribitol ligase (ALAPGPL)
   45 D-alanine + 45 ATP + Prenol-45n teichoic acid => 45 AMP + 45 H2O + 45 Diphosphate + Prenol-45n teichoic acid-alanine substituted  (cytosol)
   MetaNetX MNXR28649

3. Teichoic acid D-alanine substituted export (TECAAE)
   Peptidoglycan polymer (n-1 subunits) + Prenol-45n teichoic acid-alanine substituted <=> glycerol teichoic acid (n=45), linked, D-ala substituted + Undecaprenyl phosphate  (cytosol)
   MetaNetX MNXR28654

4. UDP-N-acetylglucosamine:undecaprenylphosphate N-acetylglucosamine -1-phosphate transferase (ACGAMT), EC 2.7.8.33
   UDP-N-acetyl-alpha-D-glucosamine(2-) + Undecaprenyl phosphate => UMP + Undecaprenyl diphospho N-acetyl-glucosamine  (cytosol)
   Genes: ERR1022336.contigs.RAST.CDS.2032
   MetaNetX MNXR81467

5. Minor teichoic acid synthesis (n=30) (TECA4S)
   H2O + 30 UDP-N-acetyl-D-galactosamine(2-) + 30 UDPglucose <=> minor teichoic acid (acetylgalactosamine glucose phosphate, n=30) + 30 UDP + 30 UMP  (cytosol)
   MetaNetX MNXR84311

6. phospho-N-acetylmuramoyl-pentapeptide-transferase (gamma-glutamate) (PAPPT2), EC 2.7.8.13
   UDP-N-acetylmuramoyl-L-alanyl-gamma-D-glutamyl-L-lysyl-D-alanyl-D-alanine + Undecaprenyl phosphate => Undecaprenyl-diphospho-N-acetylmuramoyl-L-alanyl-gamma-D-glutamyl-L-lysyl-D-alanyl-D-alanine + UMP  (cytosol)
   Genes: ERR1022336.contigs.RAST.CDS.1066
   MetaNetX MNXR55822

7. UDP-N-acetylglucosamine-N-acetylmuramyl-(pentapeptide)pyrophosphoryl-undecaprenol N-acetylglucosamine transferase (UAGPT2), EC 2.4.1.227
   Undecaprenyl-diphospho-N-acetylmuramoyl-L-alanyl-gamma-D-glutamyl-L-lysyl-D-alanyl-D-alanine + UDP-N-acetyl-alpha-D-glucosamine(2-) => H+ + Undecaprenyl-diphospho-N-acetylmuramoyl-(N-acetylglucosamine)-L-alanyl-gamma-D-glutamyl-L-lysyl-D-alanyl-D-alanine + UDP  (cytosol)
   Genes: ERR1022336.contigs.RAST.CDS.1068
   MetaNetX MNXR55984

8. glutamine synthetase (uaaGgla) (GLNSP2), EC 6.3.1.2
   ATP + Ammonium + Undecaprenyl-diphospho-N-acetylmuramoyl-(N-acetylglucosamine)-L-alanyl-gamma-D-glutamyl-L-lysyl-D-alanyl-D-alanine => ADP + H+ + phosphate + Undecaprenyl-diphospho-N-acetylmuramoyl-(N-acetylglucosamine)-L-alanyl-D-isoglutaminyl-L-lysyl-D-alanyl-D-alanine  (cytosol)
   Genes: ERR1022336.contigs.RAST.CDS.1785
   MetaNetX MNXR83020

9. phospho-N-acetylmuramoyl-pentapeptide-transferase (meso-2,6-diaminopimelate) (PAPPT3), EC 2.7.8.13
   Undecaprenyl phosphate + UDP-N-acetylmuramoyl-L-alanyl-D-glutamyl-meso-2,6-diaminopimeloyl-D-alanyl-D-alanine => Undecaprenyl-diphospho-N-acetylmuramoyl-L-alanyl-D-glutamyl-meso-2,6-diaminopimeloyl-D-alanyl-D-alanine + UMP  (cytosol)
   Genes: ERR1022336.contigs.RAST.CDS.1066
   MetaNetX MNXR4101

10. UDP-N-acetylglucosamine-N-acetylmuramyl-(pentapeptide)pyrophosphoryl-undecaprenol N-acetylglucosamine transferase (UAGPT3), EC 2.4.1.227
   UDP-N-acetyl-alpha-D-glucosamine(2-) + Undecaprenyl-diphospho-N-acetylmuramoyl-L-alanyl-D-glutamyl-meso-2,6-diaminopimeloyl-D-alanyl-D-alanine => H+ + Undecaprenyl-diphospho-N-acetylmuramoyl-(N-acetylglucosamine)-L-ala-D-glu-meso-2,6-diaminopimeloyl-D-ala-D-ala + UDP  (cytosol)
   Genes: ERR1022336.contigs.RAST.CDS.1068
   MetaNetX MNXR55985

11. glutamine synthetase (uaagmda) (GLNSP3), EC 6.3.1.2
   ATP + Ammonium + Undecaprenyl-diphospho-N-acetylmuramoyl-(N-acetylglucosamine)-L-ala-D-glu-meso-2,6-diaminopimeloyl-D-ala-D-ala => ADP + H+ + phosphate + Undecaprenyl-diphospho-N-acetylmuramoyl-(N-acetylglucosamine)-L-alanyl-D-glutaminyl-meso-2,6-diaminopimeloyl-D-alanyl-D-alanine  (cytosol)
   Genes: ERR1022336.contigs.RAST.CDS.1785
   MetaNetX MNXR83021

12. Peptidoglycan subunit synthesis (PEPGLY)
   Peptidoglycan polymer (n-1 subunits) + H+ + Undecaprenyl-diphospho-N-acetylmuramoyl-(N-acetylglucosamine)-L-ala-D-glu-meso-2,6-diaminopimeloyl-D-ala-D-ala => Peptidoglycan polymer (n subunits) + CO2 + Undecaprenyl diphosphate  (cytosol)
   Genes: ERR1022336.contigs.RAST.CDS.2885
   MetaNetX MNXR67415

13. undecaprenyl-diphosphatase (UDCPDP), EC 3.6.1.27
   H2O + Undecaprenyl diphosphate => H+ + phosphate + Undecaprenyl phosphate  (cytosol)
   Genes: ERR1022336.contigs.RAST.CDS.2059
   MetaNetX MNXR55989

14. Teichoic acid glucose substituted export (TECAGE)
   Peptidoglycan polymer (n-1 subunits) + Prenol-45n teichoic acid-glucose substituted <=> glycerol teichoic acid (n=45), linked, glucose substituted + Undecaprenyl phosphate  (cytosol)
   MetaNetX MNXR28653

15. Teichoic acid unsubstituted export (TECAUE)
   Peptidoglycan polymer (n-1 subunits) + Prenol-45n teichoic acid <=> glycerol teichoic acid (n=45), linked, unsubstituted + Undecaprenyl phosphate  (cytosol)
   MetaNetX MNXR28652

16. Polyglycerol-phosphate alpha-glucosyltransferase (PGPGT)
   Prenol-45n teichoic acid + 45 UDPglucose <=> 45 H+ + Prenol-45n teichoic acid-glucose substituted + 45 UDP  (cytosol)
   MetaNetX MNXR80491

17. glucosamine-1-phosphate N-acetyltransferase (G1PACT), EC 2.3.1.157
   Acetyl-CoA + D-Glucosamine 1-phosphate => N-Acetyl-D-glucosamine 1-phosphate + CoA + H+  (cytosol)
   Genes: ERR1022336.contigs.RAST.CDS.1444 and ERR1022336.contigs.RAST.CDS.1444
   MetaNetX MNXR2417

18. glutamine synthetase (uaaAgld) (GLNSP1), EC 6.3.1.2
   ATP + Ammonium + Undecaprenyl-diphospho-N-acetylmuramoyl-(N-acetylglucosamine)-L-alanyl-D-glutamyl-L-lysyl-D-alanyl-D-alanine => ADP + H+ + phosphate + Undecaprenyl-diphospho-N-acetylmuramoyl-(N-acetylglucosamine)-L-alanyl-D-glutaminyl-L-lysyl-D-alanyl-D-alanine  (cytosol)
   Genes: ERR1022336.contigs.RAST.CDS.1785
   MetaNetX MNXR83019

19. Hexadecanoyl(palmitoyl)-glycerol-3-phosphate O-acyltransferase (HDG3PACT)
   Glycerol 3-phosphate + fa6coa,Iso-C16:0 CoA Isohexadecanoyl-CoA <=> 1-hexadecanoyl-sn-glycerol 3-phosphate + CoA  (cytosol)
   Genes: ERR1022336.contigs.RAST.CDS.2592 and ERR1022336.contigs.RAST.CDS.840
   MetaNetX MNXR80496

20. phosphoglucosamine mutase (PGAMT), EC 5.4.2.10
   D-Glucosamine 1-phosphate <=> D-Glucosamine 6-phosphate  (cytosol)
   Genes: ERR1022336.contigs.RAST.CDS.679 or ERR1022336.contigs.RAST.CDS.1898
   MetaNetX MNXR4183

21. Stearoyl-glycerol-3-phosphate O-acyltransferase (SGAT)
   Glycerol 3-phosphate + Stearoyl-CoA (n-C18:0CoA) => 1-octadecanoyl-sn-glycerol 3-phosphate + CoA  (cytosol)
   Genes: ERR1022336.contigs.RAST.CDS.2592 and ERR1022336.contigs.RAST.CDS.840
   MetaNetX MNXR92341

22. Tetradecanoyl-CoA(myristoyl)-glycerol-3-phosphate O-acyltransferase (TDG3PACT)
   Glycerol 3-phosphate + Tetradecanoyl-CoA (n-C14:0CoA) <=> 1-tetradecanoyl-sn-glycerol 3-phosphate + CoA  (cytosol)
   Genes: ERR1022336.contigs.RAST.CDS.2592 and ERR1022336.contigs.RAST.CDS.840
   MetaNetX MNXR28660

23. myristoyl-lipoteichoic acid synthesis (n=24), linked, N-acetylglucosamine substituted (TECA5S140), EC 2.7.8.-
   Myristoyllipoteichoic acid (n=24), linked, unsubstituted + 24 UDP-N-acetyl-alpha-D-glucosamine(2-) <=> 24 H+ + Myristoyllipoteichoic acid (n=24), linked, N-acetyl-D-glucosamine + 24 UDP  (cytosol)
   Genes: ERR1022336.contigs.RAST.CDS.2032
   MetaNetX MNXR67455

24. palmitoyl-lipoteichoic acid synthesis (n=24), linked, N-acetylglucosamine substituted (TECA5S160), EC 2.7.8.-
   Palmitoyllipoteichoic acid (n=24), linked, unsubstituted + 24 UDP-N-acetyl-alpha-D-glucosamine(2-) <=> 24 H+ + Palmitoyllipoteichoic acid (n=24), linked, N-acetyl-D-glucosamine + 24 UDP  (cytosol)
   Genes: ERR1022336.contigs.RAST.CDS.2032
   MetaNetX MNXR67454

25. stearoyl-lipoteichoic acid synthesis (n=24), linked, N-acetylglucosamine substituted (TECA5S180), EC 2.7.8.-
   Stearoyllipoteichoic acid (n=24), linked, unsubstituted + 24 UDP-N-acetyl-alpha-D-glucosamine(2-) <=> 24 H+ + Stearoyllipoteichoic acid (n=24), linked, N-acetyl-D-glucosamine + 24 UDP  (cytosol)
   Genes: ERR1022336.contigs.RAST.CDS.2032
   MetaNetX MNXR67456

26. anteisopentadecanoyl-lipoteichoic acid synthesis (n=24), linked, N-acetylglucosamine substituted (TECA5SAI15), EC 2.7.8.-
   Anteisopentadecanoyllipoteichoic acid (n=24), linked, unsubstituted + 24 UDP-N-acetyl-alpha-D-glucosamine(2-) <=> Anteisopentadecanoyllipoteichoic acid (n=24), linked, N-acetyl-D-glucosamine + 24 H+ + 24 UDP  (cytosol)
   Genes: ERR1022336.contigs.RAST.CDS.2032
   MetaNetX MNXR67461

27. anteisoheptadecanoyl-lipoteichoic acid synthesis (n=24), linked, N-acetylglucosamine substituted (TECA5SAI17), EC 2.7.8.-
   Anteisoheptadecanoyllipoteichoic acid (n=24), linked, unsubstituted + 24 UDP-N-acetyl-alpha-D-glucosamine(2-) <=> Anteisoheptadecanoyllipoteichoic acid (n=24), linked, N-acetyl-D-glucosamine + 24 H+ + 24 UDP  (cytosol)
   Genes: ERR1022336.contigs.RAST.CDS.2032
   MetaNetX MNXR67458

28. isotetradecanoyl-lipoteichoic acid synthesis (n=24), linked, N-acetylglucosamine substituted (TECA5SI14), EC 2.7.8.-
   Isotetradecanoyllipoteichoic acid (n=24), linked, unsubstituted + 24 UDP-N-acetyl-alpha-D-glucosamine(2-) <=> 24 H+ + Isotetradecanoyllipoteichoic acid (n=24), linked, N-acetyl-D-glucosamine + 24 UDP  (cytosol)
   Genes: ERR1022336.contigs.RAST.CDS.2032
   MetaNetX MNXR67459

29. isopentadecanoyl-lipoteichoic acid synthesis (n=24), linked, N-acetylglucosamine substituted (TECA5SI15), EC 2.7.8.-
   Isopentadecanoyllipoteichoic acid (n=24), linked, unsubstituted + 24 UDP-N-acetyl-alpha-D-glucosamine(2-) <=> 24 H+ + Isopentadecanoyllipoteichoic acid (n=24), linked, N-acetyl-D-glucosamine + 24 UDP  (cytosol)
   Genes: ERR1022336.contigs.RAST.CDS.2032
   MetaNetX MNXR67460

30. isohexadecanoyl-lipoteichoic acid synthesis (n=24), linked, N-acetylglucosamine substituted (TECA5SI16), EC 2.7.8.-
   Isohexadecanoyllipoteichoic acid (n=24), linked, unsubstituted + 24 UDP-N-acetyl-alpha-D-glucosamine(2-) <=> 24 H+ + Isohexadecanoyllipoteichoic acid (n=24), linked, N-acetyl-D-glucosamine + 24 UDP  (cytosol)
   Genes: ERR1022336.contigs.RAST.CDS.2032
   MetaNetX MNXR67462

31. isoheptadecanoyl-lipoteichoic acid synthesis (n=24), linked, N-acetylglucosamine substituted (TECA5SI17), EC 2.7.8.-
   Isoheptadecanoyllipoteichoic acid (n=24), linked, unsubstituted + 24 UDP-N-acetyl-alpha-D-glucosamine(2-) <=> 24 H+ + Isoheptadecanoyllipoteichoic acid (n=24), linked, N-acetyl-D-glucosamine + 24 UDP  (cytosol)
   Genes: ERR1022336.contigs.RAST.CDS.2032
   MetaNetX MNXR67457

32. UDP-N-acetylenolpyruvoylglucosamine reductase (UAPGR), EC 1.1.1.158
   H+ + NADPH + UDP-N-acetyl-3-O-(1-carboxyvinyl)-D-glucosamine => NADP+ + UDP-N-acetylmuramate  (cytosol)
   Genes: ERR1022336.contigs.RAST.CDS.596
   MetaNetX MNXR55988

33. UDP-N-acetylmuramoyl-L-alanine synthetase (UAMAS), EC 6.3.2.8
   L-alanine + ATP + UDP-N-acetylmuramate => ADP + H+ + phosphate + UDP-N-acetylmuramoyl-L-alanine  (cytosol)
   Genes: ERR1022336.contigs.RAST.CDS.2736
   MetaNetX MNXR55986

34. UDP-N-acetylmuramoyl-L-alanyl-D-glutamate synthetase (UAMAGS), EC 6.3.2.9
   ATP + D-Glutamate + UDP-N-acetylmuramoyl-L-alanine => ADP + H+ + phosphate + UDP-N-acetylmuramoyl-L-alanyl-D-glutamate  (cytosol)
   Genes: ERR1022336.contigs.RAST.CDS.1983
   MetaNetX MNXR5205

35. UDP-N-acetylmuramoyl-L-alanyl-D-glutamyl-meso-2,6-diaminopimelate synthetase (UAAGDS), EC 6.3.2.13
   meso-2,6-Diaminoheptanedioate + ATP + UDP-N-acetylmuramoyl-L-alanyl-D-glutamate => ADP + H+ + phosphate + UDP-N-acetylmuramoyl-L-alanyl-D-gamma-glutamyl-meso-2,6-diaminopimelate  (cytosol)
   Genes: ERR1022336.contigs.RAST.CDS.1065 or ERR1022336.contigs.RAST.CDS.1342
   MetaNetX MNXR5186

36. UDP-N-acetylmuramoyl-L-alanyl-D-glutamyl-meso-2,6-diaminopimeloyl-D-alanyl-D-alanine synthetase (UGMDDS), EC 6.3.2.15
   D-Alanyl-D-alanine + ATP + UDP-N-acetylmuramoyl-L-alanyl-D-gamma-glutamyl-meso-2,6-diaminopimelate => ADP + H+ + phosphate + UDP-N-acetylmuramoyl-L-alanyl-D-glutamyl-meso-2,6-diaminopimeloyl-D-alanyl-D-alanine  (cytosol)
   MetaNetX MNXR5251

37. Undecaprenyl diphosphate synthase (UDCPDPS), EC 2.5.1.31
   Farnesyl diphosphate + 8 Isopentenyl diphosphate => 8 Diphosphate + Undecaprenyl diphosphate  (cytosol)
   Genes: ERR1022336.contigs.RAST.CDS.1866
   MetaNetX MNXR55990